GCA_013304445.1 (dienerlab/2026_strain_course): norspermidine biosynthesis
Organism: an organism or community that the file does not name
3 reactions and 4 genes.

reaction | equation | compartment | EC | gene rule | PMID
ATP:L-aspartate 4-phosphotransferase | ATP + L-Aspartate ⇌ ADP + 4-Phospho-L-aspartate | cytosol | 2.7.2.4 | JAAITA010000012_1_52 or JAAITA010000027_1_17 | -
L-Aspartate-4-semialdehyde:NADP+ oxidoreductase (phosphorylating) | Phosphate + NADP + L-Aspartate4-semialdehyde ⇌ H+ + NADPH + 4-Phospho-L-aspartate | cytosol | 1.2.1.11 | JAAITA010000012_1_87 | -
L-2,4-diaminobutyrate:2-oxoglutarate 4-aminotransferase | L-Glutamate + L-Aspartate4-semialdehyde ⇌ 2-Oxoglutarate + L-2,4-Diaminobutyrate | cytosol | 2.6.1.76 | JAAITA010000003_1_11 | -